Carbon fixation pathways in prokaryotes in Bacillus pseudofirmus (strain OF4)
Subsystem of Path2Models BMID000000141890, a genome-scale metabolic model of Bacillus pseudofirmus (strain OF4). It holds 33 reactions and 73 genes.
The model assigns no subsystems; reactions are grouped by the KEGG pathway of their KEGG reaction, so a group may be only a fragment of its pathway. Arrows are two-way because the pipeline did not curate directions.

- ADP + phosphate + succinyl-CoA(5-) <-> CoA + succinate(2-) + ATP in the intracellular. Succinate:CoA ligase (ADP-forming) (EC 6.2.1.4, 6.2.1.5), encoded by BpOF4_00250 or BpOF4_00255. KEGG R00405.
- H(+) + succinate(2-) + FAD <-> H(+) + FADH2 + fumarate(2-) in the intracellular. Succinate:(acceptor) oxidoreductase (EC 1.3.5.1, 1.3.99.1), encoded by BpOF4_03110 or BpOF4_03115 or BpOF4_03120. KEGG R00408.
- H2O + fumarate(2-) <-> (S)-malate in the intracellular. (S)-malate hydro-lyase (fumarate-forming) (EC 4.2.1.2), encoded by BpOF4_10680 or BpOF4_14095 or MetaCyc_GJI9_586_MONOMER or MetaCyc_GJI9_1291_MONOMER. KEGG R01082.
- H(+) + NADH(2-) + oxaloacetate <-> NAD(+) + (S)-malate in the intracellular. (S)-malate:NAD+ oxidoreductase (EC 1.1.1.299, 1.1.1.37, 1.1.1.38), encoded by BpOF4_03355 or MetaCyc_GJI9_2085_MONOMER or MetaCyc_GJI9_969_MONOMER or MetaCyc_GJI9_3100_MONOMER. KEGG R00342.
- succinyl-CoA(5-) + (S)-malate <-> (S)-malyl-CoA + succinate(2-) in the intracellular. succinyl-CoA:malate CoA-transferase (EC 2.8.3.-), encoded by BpOF4_00250 or BpOF4_00255. KEGG R00406.
- acetyl-CoA(4-) + glyoxylate <-> (S)-malyl-CoA in the intracellular. (3S)-3-carboxy-3-hydroxypropanoyl-CoA glyoxylate-lyase (acetyl-CoA-forming) (EC 4.1.3.24), no gene assigned. KEGG R00473.
- H(+) + NADH(2-) + acetoacetyl-CoA(4-) <-> (S)-3-hydroxybutanoyl-CoA(4-) + NAD(+) in the intracellular. (S)-3-Hydroxybutanoyl-CoA:NAD+ oxidoreductase (EC 1.1.1.157, 1.1.1.211, 1.1.1.35), encoded by BpOF4_05120 or BpOF4_07055 or BpOF4_13555. KEGG R01975.
- H2O + crotonoyl-CoA(4-) <-> (S)-3-hydroxybutanoyl-CoA(4-) in the intracellular. (S)-3-Hydroxybutanoyl-CoA hydro-lyase (EC 4.2.1.-, 4.2.1.116, 4.2.1.17, 4.2.1.55), encoded by BpOF4_03160 or MetaCyc_GJI9_1184_MONOMER or MetaCyc_GJI9_2563_MONOMER or MetaCyc_GJI9_3865_MONOMER. KEGG R03026.
- H(+) + NADH(2-) + (6R)-5,10-methylenetetrahydrofolate <-> 5-methyltetrahydrofolate(2-) + NAD(+) in the intracellular. 5-methyltetrahydrofolate:NAD+ oxidoreductase (EC 1.5.1.20), encoded by MetaCyc_GJI9_1530_MONOMER. KEGG R07168.
- H2O + cis-aconitate(3-) <-> isocitrate(3-) in the intracellular. isocitrate hydro-lyase (cis-aconitate-forming) (EC 4.2.1.3), encoded by BpOF4_19280. KEGG R01900.
- CO(2) + 2-oxoglutarate + NADPH <-> NADP(+) + isocitrate(3-) in the intracellular. Isocitrate:NADP+ oxidoreductase (decarboxylating) (EC 1.1.1.42), encoded by BpOF4_03360. KEGG R00267.
- H(+) + malonyl-CoA(5-) + NADPH <-> CoA + 3-oxopropanoate + NADP(+) in the intracellular. 3-oxopropanoate:NADP+ oxidoreductase (CoA-malonylating) (EC 1.2.1.-, 1.2.1.18, 1.2.1.75), encoded by BpOF4_09050. KEGG R00740.
- (6R)-5,10-methylenetetrahydrofolate + NADP(+) <-> (6R)-5,10-methenyltetrahydrofolate + NADPH in the intracellular. 5,10-methylenetetrahydrofolate:NADP+ oxidoreductase (EC 1.5.1.5), encoded by BpOF4_01525 or MetaCyc_GJI9_2717_MONOMER. KEGG R01220.
- H2O + (6R)-5,10-methenyltetrahydrofolate <-> H(+) + 10-formyltetrahydrofolate(2-) in the intracellular. 5,10-Methenyltetrahydrofolate 5-hydrolase (decyclizing) (EC 3.5.4.9, 6.3.4.3), encoded by BpOF4_01525 or MetaCyc_GJI9_2717_MONOMER. KEGG R01655.
- ATP + formate + (6S)-5,6,7,8-tetrahydrofolate <-> 10-formyltetrahydrofolate(2-) + ADP + phosphate in the intracellular. Formate:tetrahydrofolate ligase (ADP-forming) (EC 3.5.4.9, 6.3.4.3), encoded by BpOF4_09690 or BpOF4_09695 or BpOF4_18400. KEGG R00943.
- formate + NADP(+) <-> CO(2) + NADPH in the intracellular. formate:NADP+ oxidoreductase (EC 1.2.1.2, 1.2.1.43), encoded by MetaCyc_GJI9_2679_MONOMER. KEGG R00134.
- 2 H(+) + CO(2) + 2 reduced ferredoxin + succinyl-CoA(5-) <-> CoA + 2 oxidized ferredoxin + 2-oxoglutarate in the intracellular. 2-oxoglutarate:ferredoxin oxidoreductase (decarboxylating) (EC 1.2.7.3), encoded by BpOF4_19535 or BpOF4_19540 or BpOF4_01065 or BpOF4_01425 or BpOF4_18920 or BpOF4_18925 or BpOF4_20079. KEGG R01197.
- H(+) + CO(2) + reduced ferredoxin + acetyl-CoA(4-) <-> CoA + oxidized ferredoxin + pyruvate in the intracellular. pyruvate:ferredoxin 2-oxidoreductase (CoA-acetylating) (EC 1.2.7.-, 1.2.7.1), encoded by BpOF4_01065 or BpOF4_01070 or BpOF4_01075 or BpOF4_01080 or BpOF4_01425 or BpOF4_20079. KEGG R01196.
- pyruvate + ATP + bicarbonate <-> H(+) + oxaloacetate + ADP + phosphate in the intracellular. Pyruvate:carbon-dioxide ligase (ADP-forming) (EC 6.4.1.1), encoded by BpOF4_00940 or MetaCyc_GJI9_2598_MONOMER. KEGG R00344.
- H(+) + oxaloacetate + phosphate <-> CO(2) + H2O + phosphoenolpyruvate in the intracellular. phosphate:oxaloacetate carboxy-lyase (adding phosphate;phosphoenolpyruvate-forming) (EC 4.1.1.31), encoded by BpOF4_12860 or BpOF4_04150. KEGG R00345.
- H2O + pyruvate + ATP <-> 2 H(+) + AMP + phosphoenolpyruvate + phosphate in the intracellular. ATP:pyruvate,water phosphotransferase (EC 2.7.9.2), encoded by BpOF4_03380. KEGG R00199.
- CoA + citrate + ATP <-> acetyl-CoA(4-) + oxaloacetate + ADP + phosphate in the intracellular. acetyl-CoA:oxaloacetate C-acetyltransferase [(pro-S)-carboxymethyl-forming, ADP-phosphorylating] (EC 2.3.3.8, 4.1.3.6), encoded by BpOF4_03365. KEGG R00352.
- diphosphate(3-) + AMP + acetyl-CoA(4-) <-> CoA + acetate + ATP in the intracellular. Acetate:CoA ligase (AMP-forming) (EC 6.2.1.1), encoded by BpOF4_03545 or BpOF4_03790 or BpOF4_11320 or MetaCyc_GJI9_733_MONOMER or MetaCyc_GJI9_3138_MONOMER or MetaCyc_GJI9_3187_MONOMER. KEGG R00235.
- acetyl phosphate(2-) + ADP <-> acetate + ATP in the intracellular. ATP:acetate phosphotransferase (EC 2.7.2.1, 2.7.2.15), encoded by BpOF4_03500 or MetaCyc_GJI9_3129_MONOMER. KEGG R00315.
- CoA + acetoacetyl-CoA(4-) <-> 2 acetyl-CoA(4-) in the intracellular. Acetyl-CoA:acetyl-CoA C-acetyltransferase (EC 2.3.1.16, 2.3.1.9), encoded by BpOF4_07060 or BpOF4_13415 or BpOF4_16085 or BpOF4_17665 or BpOF4_18515. KEGG R00238.
- CoA + acetyl phosphate(2-) <-> acetyl-CoA(4-) + phosphate in the intracellular. acetyl-CoA:phosphate acetyltransferase (EC 2.3.1.8), encoded by BpOF4_07210 or MetaCyc_GJI9_3864_MONOMER. KEGG R00230.
- H(+) + malonyl-CoA(5-) + ADP + phosphate <-> acetyl-CoA(4-) + ATP + bicarbonate in the intracellular. Acetyl-CoA:carbon-dioxide ligase (ADP-forming) (EC 6.4.1.2), encoded by BpOF4_01540 or BpOF4_01545 or BpOF4_03390 or BpOF4_03395 or BpOF4_11290 or BpOF4_11295. KEGG R00742.
- H(+) + (S)-methylmalonyl-CoA(5-) + ADP + phosphate <-> ATP + bicarbonate + propionyl-CoA(4-) in the intracellular. Propanoyl-CoA:carbon-dioxide ligase (ADP-forming) (EC 6.4.1.3), encoded by BpOF4_02450. KEGG R01859.
- H2O + cis-aconitate(3-) <-> citrate in the intracellular. citrate hydro-lyase (cis-aconitate-forming) (EC 4.2.1.3, 4.2.1.4), encoded by BpOF4_19280 or MetaCyc_GJI9_2316_MONOMER. KEGG R01325.
- succinyl-CoA(5-) <-> (R)-methylmalonyl-CoA(5-) in the intracellular. (R)-Methylmalonyl-CoA CoA-carbonylmutase (EC 5.4.99.2), encoded by BpOF4_02440 or BpOF4_02445 or BpOF4_07035. KEGG R00833.
- (R)-methylmalonyl-CoA(5-) <-> (S)-methylmalonyl-CoA(5-) in the intracellular. Methylmalonyl-CoA epimerase (EC 5.1.99.1), encoded by BpOF4_14285. KEGG R02765.
- crotonoyl-CoA(4-) <-> vinylacetyl-CoA(4-) in the intracellular. Vinylacetyl-CoA delta3-delta2-isomerase (EC 5.3.3.3), no gene assigned. KEGG R03031.
- H2O + vinylacetyl-CoA(4-) <-> 4-hydroxybutyryl-CoA(4-) in the intracellular. 4-hydroxybutanoyl-CoA hydro-lyase (EC 4.2.1.120), no gene assigned. KEGG R05337.

Genes: BpOF4_03545, BpOF4_03790, BpOF4_11320, MetaCyc_GJI9_733_MONOMER, MetaCyc_GJI9_3138_MONOMER, MetaCyc_GJI9_3187_MONOMER, BpOF4_19535, BpOF4_19540, BpOF4_01065, BpOF4_01425, BpOF4_18920, BpOF4_18925, BpOF4_20079, BpOF4_00250, BpOF4_00255, BpOF4_10680, BpOF4_14095, MetaCyc_GJI9_586_MONOMER, MetaCyc_GJI9_1291_MONOMER, BpOF4_19280, MetaCyc_GJI9_2316_MONOMER, BpOF4_03355, MetaCyc_GJI9_2085_MONOMER, MetaCyc_GJI9_969_MONOMER, MetaCyc_GJI9_3100_MONOMER, BpOF4_00940, MetaCyc_GJI9_2598_MONOMER, BpOF4_05120, BpOF4_07055, BpOF4_13555, BpOF4_03160, MetaCyc_GJI9_1184_MONOMER, MetaCyc_GJI9_2563_MONOMER, MetaCyc_GJI9_3865_MONOMER, BpOF4_07060, BpOF4_13415, BpOF4_16085, BpOF4_17665, BpOF4_18515, BpOF4_02440, BpOF4_02445, BpOF4_07035, BpOF4_14285, BpOF4_02450, BpOF4_07210, MetaCyc_GJI9_3864_MONOMER, BpOF4_03500, MetaCyc_GJI9_3129_MONOMER, BpOF4_03360, BpOF4_12860, BpOF4_04150, BpOF4_01540, BpOF4_01545, BpOF4_03390, BpOF4_03395, BpOF4_11290, BpOF4_11295, BpOF4_09050, BpOF4_03110, BpOF4_03115, BpOF4_03120, BpOF4_01525, MetaCyc_GJI9_2717_MONOMER, BpOF4_09690, BpOF4_09695, BpOF4_18400, BpOF4_01070, BpOF4_01075, BpOF4_01080, BpOF4_03365, BpOF4_03380, MetaCyc_GJI9_2679_MONOMER, MetaCyc_GJI9_1530_MONOMER